One subsystem of Core_model_1_0_0_alpha (Subasree514/Flux_Simulations), a genome-scale metabolic model of an organism or community that the file does not name: 8 reactions.
The model file names no subsystems; reactions are grouped by the subsystem or pathway that their identifiers have in BiGG, VMH, KEGG or MetaCyc, so a group may be only a fragment of its pathway.

1. Hydrogen sulfide demand
   H2S [compartment p] => Hydrogen Sulfide [cell]

2. Hydrogen sulfide demand
   H2S [cytosol] => Hydrogen Sulfide [cell]

3. HYDROGEN PEROXIDE demand
   HYDROGEN-PEROXIDE [compartment p] => Hydrogen peroxide [cell]

4. HYDROGEN PEROXIDE demand
   HYDROGEN-PEROXIDE [mitochondrion] => Hydrogen peroxide [cell]

5. HYDROGEN PEROXIDE demand
   HYDROGEN-PEROXIDE [compartment x] => Hydrogen peroxide [cell]

6. HYDROGEN PEROXIDE demand
   HYDROGEN-PEROXIDE [cytosol] => Hydrogen peroxide [cell]

7. Superoxide cytosol demand
   SUPER-OXIDE [cytosol] => Super oxide anion [cell]

8. Super oxide plastid demand
   SUPER-OXIDE [compartment p] => Super oxide anion [cell]

Subsystem: RS demand